One subsystem of NP_bin_1_pep (JianfengLiu1/Biohydrogen_GEMs_iMeta), a genome-scale metabolic model of an organism or community that the file does not name: 3 reactions.
The model file names no subsystems; reactions are grouped by the subsystem or pathway that their identifiers have in BiGG, VMH, KEGG or MetaCyc, so a group may be only a fragment of its pathway.

Boundary reactions, cytosol, both ways: 4-Aminobenzoate.
Boundary reactions, extracellular space, leaves the system: 2-Aminoethylphosphonate.
Boundary reactions, cytosol, leaves the system: Isobutyric acid.

Subsystem: Transport of unknown mechanism